Path2Models BMID000000141721: Nicotinate and nicotinamide metabolism
Organism: Thermoanaerobacter sp. (strain X513)
19 reactions and 14 genes.
The model assigns no subsystems; reactions are grouped by the KEGG pathway of their KEGG reaction, so a group may be only a fragment of its pathway. Arrows are two-way because the pipeline did not curate directions.

- H(+) + hydrogen peroxide + Iminoaspartate <-> dioxygen + L-aspartate(1-) in the intracellular. L-aspartate:oxygen oxidoreductase (EC 1.4.3.16), no gene assigned.
- Iminoaspartate + glycerone phosphate <-> 2 H2O + quinolinate(2-) + phosphate in the intracellular. glycerone phosphate:iminosuccinate alkyltransferase (cyclizing) (EC 2.5.1.72), no gene assigned.
- 2 H(+) + 5-phosphoribosyl diphosphate + quinolinate(2-) <-> diphosphate(3-) + CO(2) + nicotinate beta-D-ribonucleotide in the intracellular. Nicotinate-nucleotide:pyrophosphate phosphoribosyltransferase (carboxylating) (EC 2.4.2.19), encoded by MetaCyc_GHR1_811_MONOMER.
- nicotinate beta-D-ribonucleotide + H2O <-> beta-D-ribosylnicotinate + phosphate in the intracellular. Nicotinate D-ribonucleotide phosphohydrolase (EC 3.1.3.5), encoded by Thet_1317.
- H(+) + nicotinate + alpha-D-ribose 1-phosphate(2-) <-> beta-D-ribosylnicotinate + phosphate in the intracellular. Nicotinate D-ribonucleoside:orthophosphate ribosyltransferase (EC 2.4.2.1), encoded by Thet_1588.
- H(+) + nicotinate beta-D-ribonucleotide + ATP <-> diphosphate(3-) + deamido-NAD(2-) in the intracellular. ATP:nicotinamide-nucleotide adenylyltransferase (EC 2.7.7.1, 2.7.7.18), encoded by Thet_0823 or MetaCyc_GHR1_853_MONOMER.
- H2O + ATP + deamido-NAD(2-) + L-glutamine zwitterion <-> H(+) + diphosphate(3-) + AMP + NAD(+) + L-glutamate in the intracellular. Deamido-NAD+:L-glutamine amido-ligase (AMP-forming) (EC 6.3.1.5, 6.3.5.1), encoded by Thet_0638 or MetaCyc_GHR1_666_MONOMER.
- H(+) + ATP + beta-nicotinamide D-ribonucleotide <-> diphosphate(3-) + NAD(+) in the intracellular. ATP:nicotinamide-nucleotide adenylyltransferase (EC 2.7.7.1, 2.7.7.18), encoded by Thet_0823.
- H(+) + NADP(+) + ADP <-> ATP + NAD(+) in the intracellular. ATP:NAD+ 2'-phosphotransferase (EC 2.7.1.23), encoded by Thet_1361 or MetaCyc_GHR1_945_MONOMER or MetaCyc_GHR1_1404_MONOMER.
- H(+) + diphosphate(3-) + AMP + NAD(+) <-> NH4(+) + ATP + deamido-NAD(2-) in the intracellular. deamido-NAD+:ammonia ligase (AMP-forming) (EC 6.3.1.5, 6.3.5.1), encoded by Thet_0638 or MetaCyc_GHR1_666_MONOMER.
- H2O + beta-nicotinamide D-ribonucleotide <-> NH4(+) + nicotinate beta-D-ribonucleotide in the intracellular. Nicotinamide-D-ribonucleotide amidohydrolase (EC 3.5.1.42), encoded by MetaCyc_GHR1_1315_MONOMER.
- H2O + nicotinamide <-> NH4(+) + nicotinate in the intracellular. Nicotinamide amidohydrolase (EC 3.5.1.19), encoded by MetaCyc_GHR1_229_MONOMER.
- H(+) + nicotinate + 5-phosphoribosyl diphosphate <-> diphosphate(3-) + nicotinate beta-D-ribonucleotide in the intracellular. Nicotinate D-ribonucleotide:diphosphate phosphoribosyltransferase (EC 2.4.2.11), encoded by Thet_0782 or MetaCyc_GHR1_811_MONOMER.
- NADPH + NAD(+) <-> NADH(2-) + NADP(+) in the intracellular. NADPH:NAD+ oxidoreductase (EC 1.6.1.1, 1.6.1.2), encoded by Thet_1361.
- H2O + NAD(+) <-> H(+) + nicotinamide + ADP-D-ribose in the intracellular. NAD nucleosidase, mitochondrial (EC 3.2.2.5, 3.2.2.6, 3.5.1.-), no gene assigned.
- H(+) + nicotinamide + alpha-D-ribose 1-phosphate(2-) <-> beta-nicotinamide D-riboside + phosphate in the intracellular. N-Ribosylnicotinamide:orthophosphate ribosyltransferase (EC 2.4.2.1), encoded by Thet_1588.
- H2O + beta-nicotinamide D-ribonucleotide <-> beta-nicotinamide D-riboside + phosphate in the intracellular. Nicotinamide ribonucleotide phosphohydrolase (EC 3.1.3.5), encoded by Thet_1317.
- H2O + beta-nicotinamide D-ribonucleotide <-> H(+) + nicotinamide + D-ribose 5-phosphate in the intracellular. Nicotinamide D-ribonucleotide phosphoribohydrolase (EC 3.2.2.14), no gene assigned.
- H2O + NAD(+) <-> 2 H(+) + AMP + beta-nicotinamide D-ribonucleotide in the intracellular. NAD+ phosphohydrolase (EC 3.6.1.22, 3.6.1.9, 6.5.1.2), encoded by MetaCyc_GHR1_328_MONOMER.

Genes: Thet_1317, Thet_1588, Thet_0823, MetaCyc_GHR1_853_MONOMER, Thet_0638, MetaCyc_GHR1_666_MONOMER, Thet_0782, MetaCyc_GHR1_811_MONOMER, Thet_1361, MetaCyc_GHR1_945_MONOMER, MetaCyc_GHR1_1404_MONOMER, MetaCyc_GHR1_328_MONOMER, MetaCyc_GHR1_1315_MONOMER, MetaCyc_GHR1_229_MONOMER